Formaldehyde assimilation: Ribulose monophosphate pathway in Burkholderia pseudomallei K96243
Subsystem of Burkholderia_pseudomallei_K96243_SEED_model (yw595/SEED), a genome-scale metabolic model of Burkholderia pseudomallei K96243. It holds 8 reactions and 9 genes.

reaction | equation | compartment | EC | gene rule | PMID
rxn00558: D-Glucose-6-phosphate ketol-isomerase | D-glucose-6-phosphate ⇌ D-fructose-6-phosphate | cytosol | 5.3.1.9 | peg.4065 | -
rxn00555: L-Glutamine:D-fructose-6-phosphate aminotransferase (hexose | L-Glutamine + D-fructose-6-phosphate ⇌ L-Glutamate + D-Glucosamine phosphate | cytosol | 2.6.1.16 | (peg.2136) or (peg.2613) or (peg.3833) | -
rxn02380: beta-D-Glucose 6-phosphate ketol-isomerase | beta-D-Glucose 6-phosphate ⇌ D-fructose-6-phosphate | cytosol | 5.3.1.9 | peg.4065 | -
rxn00604: D-Glucose-6-phosphate:NADP+ 1-oxoreductase | NADP + D-glucose-6-phosphate ⇌ NADPH + H+ + 6-phospho-D-glucono-1-5-lactone | cytosol | 1.1.1.363, 1.1.1.49 | peg.4133 | -
rxn00786: D-Fructose-1,6-bisphosphate D-glyceraldehyde-3-phosphate-lyase | D-fructose-1,6-bisphosphate ⇌ Glycerone-phosphate + Glyceraldehyde3-phosphate | cytosol | 4.1.2.13 | peg.3353 | -
rxn03884: 2-dehydro-3-deoxy-D-gluconate-6-phosphate | 2-Keto-3-deoxy-6-phosphogluconate ⇌ Pyruvate + Glyceraldehyde3-phosphate | cytosol | 4.1.2.-, 4.1.2.14 | peg.5273 | -
rxn01477: 6-Phospho-D-gluconate hydro-lyase | 6-Phospho-D-gluconate → H2O + 2-Keto-3-deoxy-6-phosphogluconate | cytosol | 4.2.1.12 | peg.5274 | -
rxn01115: 6-Phospho-D-gluconate:NADP+ 2-oxidoreductase (decarboxylating) | NADP + 6-Phospho-D-gluconate → NADPH + CO2 + D-Ribulose5-phosphate | cytosol | 1.1.1.351, 1.1.1.44 | peg.1798 | -

Genes: peg.4065, peg.4133, peg.3353, peg.2136, peg.2613, peg.3833, peg.5274, peg.1798, peg.5273